Organism: Rattus norvegicus
Category: Metabolite Pathway / Metabolic
Propagated by homology from PW016410

Summary
Phosphatidylethanolamines (PE) are a class of phospholipids that incorporate a phosphoric acid headgroup into a diacylglycerol backbone. They are the second most abundant phospholipid in eukaryotic cell membranes, and contrary to phosphatidylcholine, it is concentrated with phosphatidylserine in the cell membrane's inner leaflet. In the visualization, all enzymes that are dark green in colour are membrane-localized. The first pathway synthesizes phosphatidylethanolamine from ethanolamine via the Kennedy pathway. First, the cytosol-localized enzyme choline/ethanolamine kinase catalyzes the conversion of choline into phosphocholine. Second, choline-phosphate cytidylyltransferase, localized to the endoplasmic reticulum membrane, catalyzes the conversion of phosphocholine to CDP-choline. Last, choline/ethanolaminephosphotransferase catalyzes phosphatidylcholine biosynthesis from CDP-choline. It requires either magnesium or manganese ions as cofactors. Phosphatidylethanolamine is also synthesized from phosphatidylserine at the mitochondrial inner membrane by phosphatidylserine decarboxylase. Phosphatidylserine, itself, is synthesized using a base-exchange reaction with phosphatidylcholine. This reaction is catalyzed by phosphatidylserine synthase which is located in the endoplasmic reticulum membrane.

Proteins
Phosphatidylserine decarboxylase proenzyme, mitochondrial (Pisd, D3ZAW2); Phosphatidylserine synthase 1 (Ptdss1, Q5PQL5); Ethanolamine-phosphate cytidylyltransferase (Pcyt2, O88637); Choline kinase alpha (Chka, Q01134); Cholinephosphotransferase 1 (Chpt1, Q66H21)

Metabolites
Adenosine diphosphate; Adenosine triphosphate; CDP-Ethanolamine; Carbon dioxide; Choline; Cytidine monophosphate; Cytidine triphosphate; DG(20:3(8Z,11Z,14Z)/20:5(5Z,8Z,11Z,14Z,17Z)/0:0); Ethanolamine; Hydrogen Ion; L-Serine; O-Phosphoethanolamine; PC(20:3(8Z,11Z,14Z)/20:5(5Z,8Z,11Z,14Z,17Z)); PE(20:3(8Z,11Z,14Z)/20:5(5Z,8Z,11Z,14Z,17Z)); PS(20:3(8Z,11Z,14Z)/20:5(5Z,8Z,11Z,14Z,17Z)); Pyrophosphate

Reactions
1. L-Serine + PC(20:3(8Z,11Z,14Z)/20:5(5Z,8Z,11Z,14Z,17Z)) => PS(20:3(8Z,11Z,14Z)/20:5(5Z,8Z,11Z,14Z,17Z)) + Choline; enzyme: Phosphatidylserine synthase 1 (Ptdss1); EC 2.7.8.-
2. Transport: PS(20:3(8Z,11Z,14Z)/20:5(5Z,8Z,11Z,14Z,17Z)) [Endoplasmic Reticulum Membrane] => PS(20:3(8Z,11Z,14Z)/20:5(5Z,8Z,11Z,14Z,17Z)) [Mitochondrial Inner Membrane]
3. PS(20:3(8Z,11Z,14Z)/20:5(5Z,8Z,11Z,14Z,17Z)) => Carbon dioxide + PE(20:3(8Z,11Z,14Z)/20:5(5Z,8Z,11Z,14Z,17Z)); enzyme: Phosphatidylserine decarboxylase proenzyme, mitochondrial (Pisd)
4. Transport: PE(20:3(8Z,11Z,14Z)/20:5(5Z,8Z,11Z,14Z,17Z)) [Endoplasmic Reticulum Membrane] => PE(20:3(8Z,11Z,14Z)/20:5(5Z,8Z,11Z,14Z,17Z)) [Mitochondrial Inner Membrane]
5. Ethanolamine + Adenosine triphosphate => Adenosine diphosphate + Hydrogen Ion + O-Phosphoethanolamine; enzyme: Choline/ethanolamine kinase (Chka); EC 2.7.1.82
6. Cytidine triphosphate + O-Phosphoethanolamine => CDP-Ethanolamine + Pyrophosphate; enzyme: Ethanolamine-phosphate cytidylyltransferase (Pcyt2); EC 2.7.7.14
7. DG(20:3(8Z,11Z,14Z)/20:5(5Z,8Z,11Z,14Z,17Z)/0:0) + CDP-Ethanolamine => Cytidine monophosphate + PE(20:3(8Z,11Z,14Z)/20:5(5Z,8Z,11Z,14Z,17Z)); enzyme: Cholinephosphotransferase 1 (Chpt1)

Linked pathways
Phosphatidylcholine Biosynthesis via PC(20:3(8Z,11Z,14Z)/20:5(5Z,8Z,11Z,14Z,17Z))

References
PMID 15057822, PMID 15632090, PMID 22673903, PMID 15489334, PMID 6862014, PMID 2618245

Pathway: Phosphatidylethanolamine Biosynthesis PE(20:3(8Z,11Z,14Z)/20:5(5Z,8Z,11Z,14Z,17Z)) (SMP0087827, PW088846)